Methylcitrate cycle in Escherichia coli K-12
Subsystem of Escherichia_coli_K12_SEED_model (yw595/SEED), a genome-scale metabolic model of Escherichia coli K-12. It holds 6 reactions and 6 genes.

1. (2S,3R)-3-Hydroxybutane-1,2,3-tricarboxylate hydro-lyase (rxn03061), EC 4.2.1.99
   Methylisocitrate ⇌ H2O + cis-2-Methylaconitate  (cytosol)
   Genes: (peg.118) or (peg.1263)

2. 2-Hydroxybutane-1,2,3-tricarboxylate hydro-lyase (rxn03060), EC 4.2.1.79
   2-Methylcitrate ⇌ H2O + cis-2-Methylaconitate  (cytosol)
   Genes: peg.331

3. Propanoate:CoA ligase (AMP-forming) (rxn00986), EC 6.2.1.1
   PPi + Propionyladenylate → ATP + H+ + Propionate  (cytosol)
   Genes: peg.3979

4. (2S,3R)-3-Hydroxybutane-1,2,3-tricarboxylate pyruvate-lyase (rxn00289), EC 4.1.3.30
   Methylisocitrate ⇌ Pyruvate + Succinate  (cytosol)
   Genes: peg.328

5. Propinol adenylate:CoA ligase (AMP-forming) (rxn00675), EC 6.2.1.1
   CoA + Propionyladenylate → AMP + Propionyl-CoA  (cytosol)
   Genes: peg.3979

6. 2-Methylcitrate oxaloacetate-lyase (rxn00679), EC 4.1.3.31
   H2O + Oxaloacetate + Propionyl-CoA → CoA + H+ + 2-Methylcitrate  (cytosol)
   Genes: peg.330